Pathway: Integrated stress response (ISR) signaling pathway - Enterobacter sp. HK169
KEGG pathway enhk04156
Organism: Enterobacter sp. HK169 (Prokaryotes > Bacteria > Enterobacteria > Enterobacter)
The steps and any description are KEGG's general ones. This genome's genes are matched to them by orthology.
Only part of this genome's gene assignments is listed here.
Class: Cellular Processes > Cell growth and death

Genes:
dnaK_2 (EnteroDNA1_03435): molecular chaperone DnaK [K04043]
groL (EnteroDNA1_03152): chaperonin GroEL [K04077; EC 5.6.1.7]
